Phosphonate and phosphinate metabolism - Burkholderia cepacia GG4
KEGG pathway bct00440
Organism: Burkholderia cepacia GG4 (Prokaryotes > Bacteria > Betaproteobacteria > Burkholderia)
The steps and any description are KEGG's general ones. This genome's genes are matched to them by orthology.
Class: Metabolism > Metabolism of other amino acids

[Reactions]
Phosphoenolpyruvate <=> 3-Phosphonopyruvate (R00661, EC 5.4.2.9). Catalysed by phosphoenolpyruvate phosphomutase: GEM_4495.
3-Phosphonopyruvate => Phosphonoacetaldehyde. 3-Phosphonopyruvate <=> Phosphonoacetaldehyde + CO2 (R04053, EC 4.1.1.82). Catalysed by phosphonopyruvate decarboxylase: GEM_4496.
Phosphonoacetaldehyde => Phosphonoacetate. Phosphonoacetaldehyde + NAD+ + H2O <=> Phosphonoacetate + NADH + H+ (R04251, EC 1.2.1.-). Catalysed by phosphonoacetaldehyde dehydrogenase: GEM_0291, GEM_5902.
Phosphonoacetate => Acetate. Phosphonoacetate + H2O <=> Acetate + Orthophosphate (R00318, EC 3.11.1.2). Catalysed by phosphonoacetate hydrolase: GEM_0290, GEM_5901.
2-Aminoethylphosphonate => Phosphonoacetaldehyde. 2-Aminoethylphosphonate + Pyruvate <=> Phosphonoacetaldehyde + L-Alanine (R04152, EC 2.6.1.37). Catalysed by 2-aminoethylphosphonate-pyruvate transaminase: GEM_0286, GEM_4497, GEM_5896.
